SRR9222242.asm1 (Gibbons-Lab/2021_microbiome_course_data): Arginine and proline metabolism
Organism: an organism or community that the file does not name
36 reactions and 19 genes.
The model file names no subsystems; reactions are grouped by the subsystem or pathway that their identifiers have in BiGG, VMH, KEGG or MetaCyc, so a group may be only a fragment of its pathway.

reaction | equation | compartment | EC | gene rule | PMID
ABUTD: Aminobutyraldehyde dehydrogenase | 4-Aminobutanal + H2O + Nicotinamide adenine dinucleotide → 4-Aminobutanoate + 2 H+ + Nicotinamide adenine dinucleotide - reduced | cytosol | 1.2.1.-, 1.2.1.19, 1.2.1.3 | k141_113_24 | -
ABTA: 4-aminobutyrate transaminase | 4-Aminobutanoate + 2-Oxoglutarate → L-Glutamate + Succinic semialdehyde | cytosol | 2.6.1.19 | k141_98_97 | -
ACGS: N-acetylglutamate synthase | Acetyl-CoA + L-Glutamate → N-Acetyl-L-glutamate + Coenzyme A + H+ | cytosol | 2.3.1.1 | k141_98_95 | -
ACGK: Acetylglutamate kinase | N-Acetyl-L-glutamate + ATP → N-Acetyl-L-glutamyl 5-phosphate + ADP | cytosol | 2.7.2.8 | k141_98_96 | -
AGPR: N-acetyl-g-glutamyl-phosphate reductase | N-Acetyl-L-glutamate 5-semialdehyde + Nicotinamide adenine dinucleotide phosphate + Phosphate ⇌ N-Acetyl-L-glutamyl 5-phosphate + H+ + Nicotinamide adenine dinucleotide phosphate - reduced | cytosol | 1.2.1.38 | k141_98_94 | -
ACOTA: Acetylornithine transaminase | N2-Acetyl-L-ornithine + 2-Oxoglutarate ⇌ N-Acetyl-L-glutamate 5-semialdehyde + L-Glutamate | cytosol | 2.6.1.11 | k141_98_97 | -
GLU5K: Glutamate 5-kinase | ATP + L-Glutamate → ADP + L-Glutamate 5-phosphate | cytosol | 2.7.2.11 | k141_23_54 or k141_23_55 | -
G5SD: Glutamate-5-semialdehyde dehydrogenase | L-Glutamate 5-phosphate + H+ + Nicotinamide adenine dinucleotide phosphate - reduced → L-Glutamate 5-semialdehyde + Nicotinamide adenine dinucleotide phosphate + Phosphate | cytosol | 1.2.1.41 | k141_23_54 | -
G5SADs: L-glutamate 5-semialdehyde dehydratase (spontaneous) | L-Glutamate 5-semialdehyde → 1-Pyrroline-5-carboxylate + H2O + H+ | cytosol | - | none (spontaneous) | -
P5CD: 1-pyrroline-5-carboxylate dehydrogenase | 1-Pyrroline-5-carboxylate + 2 H2O + Nicotinamide adenine dinucleotide → L-Glutamate + H+ + Nicotinamide adenine dinucleotide - reduced | cytosol | 1.2.1.88, 1.5.1.12 | k141_113_24 | -
ORNTA: Ornithine transaminase | 2-Oxoglutarate + Ornithine ⇌ L-Glutamate 5-semialdehyde + L-Glutamate | cytosol | 2.6.1.13 | k141_98_97 | -
P5CR: Pyrroline-5-carboxylate reductase | 1-Pyrroline-5-carboxylate + 2 H+ + Nicotinamide adenine dinucleotide phosphate - reduced → Nicotinamide adenine dinucleotide phosphate + L-Proline | cytosol | 1.5.1.2 | k141_5_40 | -
PROD2: Proline dehydrogenase | Flavin adenine dinucleotide oxidized + L-Proline → 1-Pyrroline-5-carboxylate + Flavin adenine dinucleotide reduced + H+ | cytosol | 1.5.-.-, 1.5.99.8 | k141_113_24 | -
P5CRx: Pyrroline-5-carboxylate reductase(nadh) | 1-Pyrroline-5-carboxylate + 2 H+ + Nicotinamide adenine dinucleotide - reduced → Nicotinamide adenine dinucleotide + L-Proline | cytosol | 1.5.1.2, 1.5.99.8 | k141_5_40 | -
G5SD2: Glutamate 5 semialdehyde dehydrogenase | L-Glutamate 5-phosphate + H+ + Nicotinamide adenine dinucleotide - reduced → L-Glutamate 5-semialdehyde + Nicotinamide adenine dinucleotide + Phosphate | cytosol | 1.2.1.41 | k141_23_54 | -
SSALx: Succinate-semialdehyde dehydrogenase (NAD) | H2O + Nicotinamide adenine dinucleotide + Succinic semialdehyde → 2 H+ + Nicotinamide adenine dinucleotide - reduced + Succinate | cytosol | 1.2.1.16, 1.2.1.24 | k141_113_24 or k141_36_3 | -
SSALy: Succinate-semialdehyde dehydrogenase (NADP) | H2O + Nicotinamide adenine dinucleotide phosphate + Succinic semialdehyde → 2 H+ + Nicotinamide adenine dinucleotide phosphate - reduced + Succinate | cytosol | 1.2.1.16, 1.2.1.79 | k141_113_24 or k141_36_3 | -
ACODA: Acetylornithine deacetylase | N2-Acetyl-L-ornithine + H2O → Acetate + Ornithine | cytosol | 3.5.1.14, 3.5.1.16 | k141_112_60 or k141_98_95 | -
OCBT: Ornithine carbamoyltransferase | Carbamoyl phosphate + Ornithine ⇌ L-Citrulline + H+ + Phosphate | cytosol | 2.1.3.3 | k141_112_34 or k141_12_7 | -
ARGSS: Argininosuccinate synthase | L-Aspartate + ATP + L-Citrulline → AMP + N(omega)-(L-Arginino)succinate + H+ + Diphosphate | cytosol | 6.3.4.5 | k141_73_2 or k141_73_3 | -
ARGSL: Argininosuccinate lyase | N(omega)-(L-Arginino)succinate ⇌ L-Arginine + Fumarate | cytosol | 4.3.2.1 | k141_73_2 or k141_73_3 | -
ARUH: L Arginine pyruvate transaminase | L-Arginine + Pyruvate ⇌ 2-Oxoarginine + L-Alanine | cytosol | 2.6.1.84 | k141_107_58 | -
OCBT2i: Ornithine carbamoyltransferase  catabolic | L-Citrulline + H+ + Phosphate → Carbamoyl phosphate + Ornithine | cytosol | - | k141_12_7 | -
ADMDC: Adenosylmethionine decarboxylase | S-Adenosyl-L-methionine + H+ → S-Adenosylmethioninamine + CO2 | cytosol | 4.1.1.50 | - | -
SPMS: Spermidine synthase | S-Adenosylmethioninamine + Putrescine → 5-Methylthioadenosine + H+ + Spermidine | cytosol | 2.5.1.16 | - | -
MTAN: Methylthioadenosine nucleosidase | 5-Methylthioadenosine + H2O → 5-Methylthio-D-ribose + Adenine | cytosol | 3.2.2.16, 3.2.2.9 | k141_20_10 | -
MTRK: 5-methylthioribose kinase | 5-Methylthio-D-ribose + ATP → 5-Methylthio-5-deoxy-D-ribose 1-phosphate + ADP + H+ | cytosol | 2.7.1.100 | - | -
MTRI: 5-methylthioribose-1-phosphate isomerase | 5-Methylthio-5-deoxy-D-ribose 1-phosphate ⇌ 5-Methylthio-5-deoxy-D-ribulose 1-phosphate | cytosol | 5.3.1.23 | - | -
MDRPD: 5-Methylthio-5-deoxy-D-ribulose 1-phosphate dehydratase | 5-Methylthio-5-deoxy-D-ribulose 1-phosphate → 2,3-diketo-5-methylthio-1-phosphopentane + H2O | cytosol | 4.2.1.109 | - | -
CBPS: Carbamoyl-phosphate synthase (glutamine-hydrolysing) | 2 ATP + L-Glutamine + H2O + Bicarbonate → 2 ADP + Carbamoyl phosphate + L-Glutamate + 2 H+ + Phosphate | cytosol | 6.3.5.5 | k141_112_34 or k141_112_35 or k141_112_36 or (k141_112_35 and k141_112_36) | -
HPROa: L hydroxyproline reductase  NAD | L 1 Pyrroline 3 hydroxy 5 carboxylate + 2 H+ + Nicotinamide adenine dinucleotide - reduced → Trans 4 Hydroxy L proline + Nicotinamide adenine dinucleotide | cytosol | 1.5.1.12, 1.5.1.2 | k141_5_40 | -
HPROb: L hydroxyproline reductase  NADP | L 1 Pyrroline 3 hydroxy 5 carboxylate + 2 H+ + Nicotinamide adenine dinucleotide phosphate - reduced ⇌ Trans 4 Hydroxy L proline + Nicotinamide adenine dinucleotide phosphate | cytosol | 1.5.1.12, 1.5.1.2 | k141_5_40 | -
PHCD: L-1-pyrroline-3-hydroxy-5-carboxylate dehydrogenase | L 1 Pyrroline 3 hydroxy 5 carboxylate + 2 H2O + Nicotinamide adenine dinucleotide → L erythro 4 Hydroxyglutamate + H+ + Nicotinamide adenine dinucleotide - reduced | cytosol | 1.2.1.88, 1.5.1.12 | k141_113_24 | -
EHGLAT: L erythro 4 Hydroxyglutamate2 oxoglutarate aminotransferase | 2-Oxoglutarate + L erythro 4 Hydroxyglutamate → 4 Hydroxy 2 oxoglutarate + L-Glutamate | cytosol | 2.6.1.23 | k141_107_58 or k141_108_31 | -
PY5CCR | L 1 Pyrroline 3 hydroxy 5 carboxylate + Nicotinamide adenine dinucleotide - reduced + 2 H+ → Trans 4 Hydroxy L proline + Nicotinamide adenine dinucleotide | cytosol | - | k141_5_40 | -
PY5CCR2 | L 1 Pyrroline 3 hydroxy 5 carboxylate + Nicotinamide adenine dinucleotide phosphate - reduced + 2 H+ → Trans 4 Hydroxy L proline + Nicotinamide adenine dinucleotide phosphate | cytosol | - | k141_5_40 | -